Reactions with no subsystem in Sutterella wadsworthensis 2_1_59BFAA (part 7 of 11)
Subsystem of communityA_742823_3_modelXA_1297617_3_model (LuisSoares/MMinte), a genome-scale metabolic model of Sutterella wadsworthensis 2_1_59BFAA. It holds 1970 reactions and 1198 genes.

1039. 4 hydroxy 2 oxoglutarate glyoxylate lyase pyruvate forming
   4 Hydroxy 2 oxoglutarate ⇌ Pyruvate + Glyoxalate  (cytosol_0)
   Genes: (((fig|1297617.3.peg.2619) or (fig|1297617.3.peg.1770)) and ((fig|1297617.3.peg.2619) or (fig|1297617.3.peg.1770))) or ((fig|1297617.3.peg.2619) or (fig|1297617.3.peg.1770))

1040. 1 Deoxy D xylulose 5 phosphate pyruvate lyase carboxylating
   Pyruvate + H + Glyceraldehyde3 phosphate → CO2 + 1 deoxy D xylulose5 phosphate  (cytosol_0)
   Genes: fig|1297617.3.peg.539

1041. 1 Deoxy D xylulose 5 phosphate isomeroreductase
   NADP + 2 C methyl D erythritol4 phosphate ⇌ NADPH + H + 1 deoxy D xylulose5 phosphate  (cytosol_0)
   Genes: fig|1297617.3.peg.1170

1042. thiazole phosphate synthesis
   ATP + L Tyrosine + L Cysteine + 1 deoxy D xylulose5 phosphate → H2O + CO2 + PPi + AMP + L Alanine + 2 H + 4 Methyl 5 2 phosphoethyl thiazole + 4 Hydroxy benzylalcohol  (cytosol_0)
   Genes: unknown genes and ((fig|1297617.3.peg.626) or (fig|1297617.3.peg.466) or (fig|1297617.3.peg.2193) or (fig|1297617.3.peg.1862)) and unknown genes

1043. methionyl aminopeptidase
   H2O + ala L Thr L ⇌ L Alanine + L Threonine  (cytosol_0)
   Genes: ((fig|1297617.3.peg.771) or (fig|1297617.3.peg.1698)) or (fig|1297617.3.peg.2909) or ((fig|1297617.3.peg.2711) or (fig|1297617.3.peg.1834))

1044. RXN0 6976c
   H2O + Ala Gln ⇌ L Alanine + L Glutamine  (cytosol_0)
   Genes: ((fig|1297617.3.peg.771) or (fig|1297617.3.peg.1698)) or (fig|1297617.3.peg.2909) or ((fig|1297617.3.peg.2711) or (fig|1297617.3.peg.1834))

1045. UDP N acetylmuramate L alanine ligase ADP forming
   ATP + L Alanine + UDP MurNAc → ADP + Phosphate + H + UDP N acetylmuramoyl L alanine  (cytosol_0)
   Genes: fig|1297617.3.peg.208

1046. UDP N acetylmuramoyl L alanine D glutamate ligaseADP forming
   ATP + D Glutamate + UDP N acetylmuramoyl L alanine → ADP + Phosphate + H + UDP N acetylmuramoyl L alanyl D glutamate  (cytosol_0)
   Genes: fig|1297617.3.peg.571

1047. UDP N acetylmuramoyl L alanyl D glutamate L lysine gamma ligase ADP forming
   ATP + L Lysine + UDP N acetylmuramoyl L alanyl D glutamate ⇌ ADP + Phosphate + H + UDP N acetylmuramoyl L alanyl D glutamyl L lysine  (cytosol_0)
   Genes: fig|1297617.3.peg.246

1048. UDP N acetylmuramoyl L alanyl D glutamate L meso 2 6 diaminoheptanedioate gamma ligase ADP forming
   ATP + meso 2 6 Diaminopimelate + UDP N acetylmuramoyl L alanyl D glutamate → ADP + Phosphate + H + UDP N acetylmuramoyl L alanyl D gamma glutamyl meso 2 6 diaminopimelate  (cytosol_0)
   Genes: (fig|1297617.3.peg.55) or (fig|1297617.3.peg.3527)

1049. UDP N acetylmuramoyl L alanyl D glutamyl meso 2 6 diaminoheptanedioate D alanyl D alanine ligaseADP forming
   ATP + Ala + UDP N acetylmuramoyl L alanyl D gamma glutamyl meso 2 6 diaminopimelate → ADP + Phosphate + H + UDP N acetylmuramoyl L alanyl D glutamyl 6 carboxy L lysyl D alanyl D alanine  (cytosol_0)
   Genes: unknown gene

1050. UDP N acetylmuramoyl L alanyl gamma D glutamyl meso 2 6 diaminopimeloyl D alanyl D alanine undecaprenyl phosphate phospho N acetylmuramoyl pentapeptide transferase
   Undecaprenylphosphate + UDP N acetylmuramoyl L alanyl D glutamyl 6 carboxy L lysyl D alanyl D alanine ⇌ UMP + Undecaprenyl diphospho N acetylmuramoyl L alanyl D glutamyl meso 2 6 diaminopimeloyl D alanyl D alanine  (cytosol_0)
   Genes: fig|1297617.3.peg.54

1051. dATP uridine 5 phosphotransferase
   dATP + Uridine ⇌ H + UMP + dADP  (cytosol_0)
   Genes: fig|1297617.3.peg.1244

1052. UDPMurAcoyl L Ala D gamma Glu L Lys D Ala D Ala undecaprenyl phosphate phospho N acetylmuramoyl pentapeptide transferase
   Undecaprenylphosphate + UDPMurAcoyl L Ala D gamma Glu L Lys D Ala D Ala ⇌ UMP + MurAcoyl L Ala D gamma Glu L Lys D Ala D Ala diphospho undecaprenol  (cytosol_0)
   Genes: fig|1297617.3.peg.54

1053. dTTP uridine 5 phosphotransferase
   Uridine + TTP ⇌ H + UMP + dTDP  (cytosol_0)
   Genes: fig|1297617.3.peg.1244

1054. Uridine 5 monophosphate phosphohydrolase
   H2O + UMP → Phosphate + Uridine  (cytosol_0)
   Genes: (fig|1297617.3.peg.2229) or (fig|1297617.3.peg.2230) or (fig|1297617.3.peg.742)

1055. UTP uridine 5 phosphotransferase
   UTP + Uridine ⇌ UDP + H + UMP  (cytosol_0)
   Genes: fig|1297617.3.peg.1244

1056. UDP galactose undecaprenyl phosphate galactose phosphotransferase
   UDP galactose + Undecaprenylphosphate ⇌ UMP + alpha D Galactosyl diphosphoundecaprenol  (cytosol_0)
   Genes: fig|1297617.3.peg.868

1057. dGTP uridine 5 phosphotransferase
   dGTP + Uridine ⇌ H + UMP + dGDP  (cytosol_0)
   Genes: fig|1297617.3.peg.1244

1058. GTP uridine 5 phosphotransferase
   GTP + Uridine ⇌ GDP + H + UMP  (cytosol_0)
   Genes: (fig|1297617.3.peg.1244) or (fig|1297617.3.peg.3518)

1059. ATP UMP phosphotransferase
   ATP + H + UMP ⇌ ADP + UDP  (cytosol_0)
   Genes: (fig|1297617.3.peg.772) or (fig|1297617.3.peg.617)

1060. ATP uridine 5 phosphotransferase
   ATP + Uridine ⇌ ADP + H + UMP  (cytosol_0)
   Genes: (fig|1297617.3.peg.1244) or (fig|1297617.3.peg.3518)

1061. dCTP uridine 5 phosphotransferase
   Uridine + dCTP ⇌ H + UMP + dCDP  (cytosol_0)
   Genes: fig|1297617.3.peg.1244

1062. dUTP uridine 5 phosphotransferase
   Uridine + dUTP ⇌ H + UMP + dUDP  (cytosol_0)
   Genes: fig|1297617.3.peg.1244

1063. ITP uridine 5 phosphotransferase
   ITP + Uridine ⇌ H + IDP + UMP  (cytosol_0)
   Genes: (fig|1297617.3.peg.1244) or (fig|1297617.3.peg.3518)

1064. ITP cytidine 5 phosphotransferase
   ITP + Cytidine ⇌ CMP + H + IDP  (cytosol_0)
   Genes: (fig|1297617.3.peg.634) or (fig|1297617.3.peg.1406)

1065. dUTP cytidine 5 phosphotransferase
   dUTP + Cytidine ⇌ CMP + H + dUDP  (cytosol_0)
   Genes: fig|1297617.3.peg.1244

1066. ATP dUMP phosphotransferase
   ATP + H + dUMP ⇌ ADP + dUDP  (cytosol_0)
   Genes: fig|1297617.3.peg.617

1067. ATP dCMP phosphotransferase
   ATP + H + dCMP ⇌ ADP + dCDP  (cytosol_0)
   Genes: (fig|1297617.3.peg.634) or (fig|1297617.3.peg.1406)

1068. dCTP cytidine 5 phosphotransferase
   dCTP + Cytidine ⇌ CMP + H + dCDP  (cytosol_0)
   Genes: fig|1297617.3.peg.1244

1069. ATP dGMP phosphotransferase
   ATP + H + dGMP ⇌ ADP + dGDP  (cytosol_0)
   Genes: (fig|1297617.3.peg.617) or (fig|1297617.3.peg.617)

1070. dGTP cytidine 5 phosphotransferase
   dGTP + Cytidine ⇌ CMP + H + dGDP  (cytosol_0)
   Genes: fig|1297617.3.peg.1244

1071. Uridine phosphate alpha D ribosyltransferase
   Phosphate + Uridine ⇌ Uracil + Ribose 1 phosphate  (cytosol_0)
   Genes: (fig|1297617.3.peg.3181) or (fig|1297617.3.peg.2993)

1072. uracil hydro lyase adding D ribose 5 phosphatepseudouridine 5 phosphate forming
   Uracil + ribose 5 phosphate → H2O + Pseudouridine 5 phosphate  (cytosol_0)
   Genes: ((fig|1297617.3.peg.678) and (fig|1297617.3.peg.29)) or unknown genes and (fig|1297617.3.peg.3278) and ((fig|1297617.3.peg.2558) or (fig|1297617.3.peg.190)) and (fig|1297617.3.peg.637) and (fig|1297617.3.peg.1192))

1073. UMP diphosphate phospho alpha D ribosyltransferase
   Uracil + PRPP → PPi + H + UMP  (cytosol_0)
   Genes: (fig|1297617.3.peg.3203) and unknown gene

1074. deoxyuridine orthophosphate 2 deoxy D ribosyltransferase
   Phosphate + Deoxyuridine ⇌ Uracil + deoxyribose 1 phosphate  (cytosol_0)
   Genes: fig|1297617.3.peg.903

1075. 2 deoxy D ribose 1 phosphate 1 5 phosphomutase
   deoxyribose 1 phosphate ⇌ deoxyribose 5 phosphate  (cytosol_0)
   Genes: fig|1297617.3.peg.97

1076. 2 deoxy D ribose 5 phosphate acetaldehyde lyase D glyceraldehyde 3 phosphate forming
   deoxyribose 5 phosphate ⇌ Acetaldehyde + Glyceraldehyde3 phosphate  (cytosol_0)
   Genes: fig|1297617.3.peg.3241

1077. Acetaldehyde NAD oxidoreductase
   H2O + NAD + Acetaldehyde → NADH + Acetate + 2 H  (cytosol_0)
   Genes: (fig|1297617.3.peg.2848) or (fig|1297617.3.peg.3384)

1078. 3 hydroxy 3 4 methylpent 3 en 1 ylglutaryl CoA acetate lyase 7 methyl 3 oxooct 6 enoyl CoA forming
   3 Hydroxy 3 4 methylpent 3 en 1 ylglutaryl CoA ⇌ Acetate + 7 Methyl 3 oxo 6 octenoyl CoA  (cytosol_0)
   Genes: fig|1297617.3.peg.2405

1079. N2 Acetyl L ornithine amidohydrolase
   H2O + N Acetylornithine ⇌ Acetate + Ornithine  (cytosol_0)
   Genes: (fig|1297617.3.peg.1502) or (fig|1297617.3.peg.3311)

1080. R05138
   Acetate + H + Oxopent 4 enoate ⇌ H2O + 2 Hydroxy 6 oxo hept 2 4 dienoate  (cytosol_0)
   Genes: fig|1297617.3.peg.1129

1081. acetyl CoA 4 hydroxybutanoate CoA transferase
   Acetyl CoA + 4 Hydroxybutanoate ⇌ Acetate + 4 Hydroxybutyryl CoA  (cytosol_0)
   Genes: (fig|1297617.3.peg.2647) or (fig|1297617.3.peg.1335)

1082. 4 hydroxybutanoyl CoA hydro lyase
   4 Hydroxybutyryl CoA ⇌ H2O + 3 Butenoyl CoA  (cytosol_0)
   Genes: fig|1297617.3.peg.2649

1083. Vinylacetyl CoA delta3 delta2 isomerase
   3 Butenoyl CoA ⇌ Crotonyl CoA  (cytosol_0)
   Genes: fig|1297617.3.peg.2649

1084. 3R 3 Hydroxybutanoyl CoA hydro lyase
   R 3 Hydroxybutanoyl CoA ⇌ H2O + Crotonyl CoA  (cytosol_0)
   Genes: (fig|1297617.3.peg.2703) or (fig|1297617.3.peg.714) or (fig|1297617.3.peg.40) or (fig|1297617.3.peg.1091) or (fig|1297617.3.peg.2788)

1085. Butanoyl CoA acceptor 2 3 oxidoreductase
   NADH + H + Crotonyl CoA → NAD + Butyryl CoA  (cytosol_0)
   Genes: (fig|1297617.3.peg.198) or (fig|1297617.3.peg.1337) or (fig|1297617.3.peg.717) or (fig|1297617.3.peg.3024) or (fig|1297617.3.peg.3058) or (fig|1297617.3.peg.1088) or (fig|1297617.3.peg.3608) or (fig|1297617.3.peg.2853) or (fig|1297617.3.peg.1336)

1086. butanoyl CoA acetyl CoA C butanoyltransferase
   Acetyl CoA + Butyryl CoA ⇌ CoA + 3 Oxohexanoyl CoA  (cytosol_0)
   Genes: ((fig|1297617.3.peg.2517) or (fig|1297617.3.peg.1524) or (fig|1297617.3.peg.2935) or (fig|1297617.3.peg.2635) or (fig|1297617.3.peg.3396) or (fig|1297617.3.peg.2898) or (fig|1297617.3.peg.2419)) or ((fig|1297617.3.peg.2517) or (fig|1297617.3.peg.1524) or (fig|1297617.3.peg.2935) or (fig|1297617.3.peg.2635) or (fig|1297617.3.peg.3396) or (fig|1297617.3.peg.2898) or (fig|1297617.3.peg.2419))

1087. S hydroxyhexanoyl CoA NAD oxidoreductase
   NAD + S Hydroxyhexanoyl CoA ⇌ NADH + H + 3 Oxohexanoyl CoA  (cytosol_0)
   Genes: (unknown gene and ((fig|1297617.3.peg.2842) or (fig|1297617.3.peg.2515) or (fig|1297617.3.peg.2902))) or ((fig|1297617.3.peg.2842) or (fig|1297617.3.peg.2515) or (fig|1297617.3.peg.2902))

1088. S 3 Hydroxybutanoyl CoA hydro lyase
   S 3 Hydroxybutyryl CoA ⇌ H2O + Crotonyl CoA  (cytosol_0)
   Genes: (fig|1297617.3.peg.716) or (fig|1297617.3.peg.1343) or (fig|1297617.3.peg.1334) or (fig|1297617.3.peg.2520) or (fig|1297617.3.peg.196) or (fig|1297617.3.peg.2522) or (fig|1297617.3.peg.3025)

1089. Carbamoyl phosphate L ornithine carbamoyltransferase
   Ornithine + Carbamoylphosphate → Phosphate + H + Citrulline  (cytosol_0)
   Genes: (fig|1297617.3.peg.662) or (fig|1297617.3.peg.3649) or (fig|1297617.3.peg.2412)

1090. L Citrulline L aspartate ligase AMP forming
   ATP + L Aspartate + Citrulline ⇌ PPi + AMP + 2 H + L Argininosuccinate  (cytosol_0)
   Genes: fig|1297617.3.peg.655

1091. ethanol NAD oxidoreductase
   NAD + Ethanol ⇌ NADH + H + Acetaldehyde  (cytosol_0)
   Genes: ((fig|1297617.3.peg.3290) or (fig|1297617.3.peg.2650) or (fig|1297617.3.peg.1269) or (fig|1297617.3.peg.308)) or ((fig|1297617.3.peg.3290) or (fig|1297617.3.peg.2650) or (fig|1297617.3.peg.1269) or (fig|1297617.3.peg.308))

1092. L threonine acetaldehyde lyase glycine forming
   L Threonine ⇌ Glycine + Acetaldehyde  (cytosol_0)
   Genes: fig|1297617.3.peg.46

1093. Gly Try aminopeptidase
   H2O + Gly Tyr ⇌ Glycine + L Tyrosine  (cytosol_0)
   Genes: ((fig|1297617.3.peg.771) or (fig|1297617.3.peg.1698)) or (fig|1297617.3.peg.2909) or ((fig|1297617.3.peg.2711) or (fig|1297617.3.peg.1834))

1094. Glycocholate amidohydrolase
   H2O + Glycocholate ⇌ Glycine + Cholate  (cytosol_0)
   Genes: (fig|1297617.3.peg.582) or (fig|1297617.3.peg.3630)

1095. RXN0 6983c
   H2O + Gly Gln ⇌ Glycine + L Glutamine  (cytosol_0)
   Genes: ((fig|1297617.3.peg.771) or (fig|1297617.3.peg.1698)) or (fig|1297617.3.peg.2909) or ((fig|1297617.3.peg.2711) or (fig|1297617.3.peg.1834))

1096. Gly Cys aminopeptidase
   H2O + Gly Cys ⇌ Glycine + L Cysteine  (cytosol_0)
   Genes: ((fig|1297617.3.peg.771) or (fig|1297617.3.peg.1698)) or (fig|1297617.3.peg.2909) or ((fig|1297617.3.peg.2711) or (fig|1297617.3.peg.1834))

1097. methionyl aminopeptidase
   H2O + gly glu L ⇌ L Glutamate + Glycine  (cytosol_0)
   Genes: ((fig|1297617.3.peg.771) or (fig|1297617.3.peg.1698)) or (fig|1297617.3.peg.2909) or ((fig|1297617.3.peg.2711) or (fig|1297617.3.peg.1834))

1098. 5 Glutamyl peptide amino acid 5 glutamyltransferase
   L Glutamate + L 3 Cyanoalanine ⇌ H2O + gamma Glutamyl beta cyanoalanine  (cytosol_0)
   Genes: fig|1297617.3.peg.3116

1099. L glutamate tRNAGlu ligase AMP forming
   ATP + L Glutamate + tRNA Glu → PPi + AMP + H + L Glutamyl tRNA Glu  (cytosol_0)
   Genes: fig|1297617.3.peg.691

1100. L glutamate semialdehyde NADP oxidoreductaseL glutamyl tRNAGlu forming
   NADPH + H + L Glutamyl tRNA Glu ⇌ NADP + L Glutamate1 semialdehyde + tRNA Glu  (cytosol_0)
   Genes: fig|1297617.3.peg.1149

1101. N2 Acetyl L ornithine 2 oxoglutarate aminotransferase
   2 Oxoglutarate + N Acetylornithine ⇌ L Glutamate + 2 Acetamido 5 oxopentanoate  (cytosol_0)
   Genes: fig|1297617.3.peg.661

1102. L Isoleucine 2 oxoglutarate aminotransferase
   2 Oxoglutarate + L Isoleucine ⇌ L Glutamate + 3MOP  (cytosol_0)
   Genes: fig|1297617.3.peg.3637

1103. L glutamine D fructose 6 phosphate isomerase deaminating
   L Glutamine + D fructose 6 phosphate ⇌ L Glutamate + D Glucosamine phosphate  (cytosol_0)
   Genes: fig|1297617.3.peg.515

1104. R05225
   4 H2O + 4 ATP + 4 L Glutamine + Adenosyl cobyrinate diamide ⇌ 4 ADP + 4 Phosphate + 4 L Glutamate + 4 H + Adenosylcobyric acid  (cytosol_0)
   Genes: fig|1297617.3.peg.1141

1105. 5 Formyltetrahydrofolate L glutamate N formiminotransferase
   L Glutamate + 5 Formyltetrahydrofolate ⇌ H + Tetrahydrofolate + N Formyl L glutamate  (cytosol_0)
   Genes: fig|1297617.3.peg.613

1106. glycine synthase
   NAD + Glycine + Tetrahydrofolate ⇌ NADH + CO2 + NH3 + 5 10 Methylenetetrahydrofolate  (cytosol_0)
   Genes: fig|1297617.3.peg.3536

1107. 5 methyltetrahydrofolate NADP oxidoreductase
   NADP + 5 Methyltetrahydrofolate ⇌ NADPH + H + 5 10 Methylenetetrahydrofolate  (cytosol_0)
   Genes: fig|1297617.3.peg.2981

1108. 5 10 methylenetetrahydrofolate NADP oxidoreductase
   NADP + 5 10 Methylenetetrahydrofolate ⇌ NADPH + 5 10 Methenyltetrahydrofolate  (cytosol_0)
   Genes: (fig|1297617.3.peg.1118) and (fig|1297617.3.peg.1118)

1109. 5 10 Methenyltetrahydrofolate 5 hydrolase decyclizing
   H2O + 5 10 Methenyltetrahydrofolate ⇌ H + 10 Formyltetrahydrofolate  (cytosol_0)
   Genes: (fig|1297617.3.peg.2310) or ((fig|1297617.3.peg.1118) and (fig|1297617.3.peg.1118))

1110. Formate tetrahydrofolate ligase ADP forming
   ATP + Formate + Tetrahydrofolate ⇌ ADP + Phosphate + 10 Formyltetrahydrofolate  (cytosol_0)
   Genes: fig|1297617.3.peg.2310

1111. 10 Formyltetrahydrofolate 5 phosphoribosyl 5 amino 4 imidazolecarboxamide formyltransferase
   10 Formyltetrahydrofolate + AICAR ⇌ Tetrahydrofolate + FAICAR  (cytosol_0)
   Genes: (fig|1297617.3.peg.3534) and (fig|1297617.3.peg.3534)

1112. R04326
   2 H + Tetrahydrofolate + N Formyl GAR ⇌ H2O + 5 10 Methenyltetrahydrofolate + GAR  (cytosol_0)
   Genes: fig|1297617.3.peg.3536

1113. S Aminomethyldihydrolipoylprotein 6S tetrahydrofolate aminomethyltransferase ammonia forming
   H2O + 5 10 Methenyltetrahydrofolate ⇌ H + 5 Formyltetrahydrofolate  (cytosol_0)
   Genes: fig|1297617.3.peg.3536

1114. 5 Formyltetrahydrofolate cyclo ligase ADP forming
   ATP + 5 Formyltetrahydrofolate → ADP + Phosphate + 5 10 Methenyltetrahydrofolate  (cytosol_0)
   Genes: fig|1297617.3.peg.246

1115. 10 Formyltetrahydrofolate 5 phosphoribosylglycinamide formyltransferase
   10 Formyltetrahydrofolate + GAR ⇌ H + Tetrahydrofolate + N Formyl GAR  (cytosol_0)
   Genes: (fig|1297617.3.peg.3536) or (fig|1297617.3.peg.3536)

1116. S aminomethyldihydrolipoylprotein 6S tetrahydrofolate aminomethyltransferase ammonia forming
   Tetrahydrofolate + S Aminomethyldihydrolipoylprotein → NH3 + 5 10 Methylenetetrahydrofolate + Dihydrolipolprotein  (cytosol_0)
   Genes: ((fig|1297617.3.peg.1792) and (fig|1297617.3.peg.1790)) or (fig|1297617.3.peg.3536)

1117. 5 methyltetrahydrofolate NAD oxidoreductase
   NAD + 5 Methyltetrahydrofolate ⇌ NADH + H + 5 10 Methylenetetrahydrofolate  (cytosol_0)
   Genes: fig|1297617.3.peg.2981

1118. 5 10 Methylenetetrahydrofolate 3 methyl 2 oxobutanoate hydroxymethyltransferase
   H2O + 3 Methyl 2 oxobutanoate + 5 10 Methylenetetrahydrofolate ⇌ Tetrahydrofolate + 2 Dehydropantoate  (cytosol_0)
   Genes: fig|1297617.3.peg.3534

1119. 5 6 7 8 tetrahydrofolate NADP oxidoreductase
   NADP + Tetrahydrofolate ⇌ NADPH + H + Dihydrofolate  (cytosol_0)
   Genes: (fig|1297617.3.peg.15) or (fig|1297617.3.peg.1393)

1120. dihydrofolate NADP oxidoreductase
   NADP + Dihydrofolate ⇌ NADPH + H + Folate  (cytosol_0)
   Genes: (fig|1297617.3.peg.15) or (fig|1297617.3.peg.1393)

1121. 5 Formiminotetrahydrofolate L glutamate N formiminotransferase
   L Glutamate + 5 Formiminotetrahydrofolate ⇌ Tetrahydrofolate + N Formimino L glutamate  (cytosol_0)
   Genes: fig|1297617.3.peg.613

1122. Pantoate NADP 2 oxidoreductase
   NADP + Pantoate ⇌ NADPH + H + 2 Dehydropantoate  (cytosol_0)
   Genes: (fig|1297617.3.peg.1420) or ((fig|1297617.3.peg.2360) or (fig|1297617.3.peg.3160)) or ((fig|1297617.3.peg.2360) or (fig|1297617.3.peg.3160))

1123. 2 dehydropantoate formaldehyde lyase 3 methyl 2 oxobutanoate forming
   2 Dehydropantoate ⇌ Formaldehyde + 3 Methyl 2 oxobutanoate  (cytosol_0)
   Genes: fig|1297617.3.peg.3534

1124. formaldehyde NAD oxidoreductase mycothiol formylating
   NAD + Formaldehyde + Mycothiol ⇌ NADH + H + S Formylmycothiol  (cytosol_0)
   Genes: fig|1297617.3.peg.552

1125. methanol hydrogen peroxide oxidoreductase
   H2O2 + Methanol ⇌ 2 H2O + Formaldehyde  (cytosol_0)
   Genes: fig|1297617.3.peg.3199

1126. L Valine 2 oxoglutarate aminotransferase
   2 Oxoglutarate + L Valine ⇌ L Glutamate + 3 Methyl 2 oxobutanoate  (cytosol_0)
   Genes: fig|1297617.3.peg.3637

1127. L tyrosine 2 oxoglutarate aminotransferase
   2 Oxoglutarate + L Tyrosine ⇌ L Glutamate + p hydroxyphenylpyruvate  (cytosol_0)
   Genes: ((fig|1297617.3.peg.3461) or (fig|1297617.3.peg.2243) or (fig|1297617.3.peg.424)) or (fig|1297617.3.peg.2243) or ((fig|1297617.3.peg.1125) and unknown gene)

1128. L Glutamate ammonia ligase ADP forming
   ATP + NH3 + L Glutamate → ADP + Phosphate + L Glutamine + H  (cytosol_0)
   Genes: fig|1297617.3.peg.744

1129. Deamido NAD L glutamine amido ligase AMP forming
   H2O + ATP + L Glutamine + Deamido NAD → NAD + PPi + AMP + L Glutamate + 2 H  (cytosol_0)
   Genes: fig|1297617.3.peg.1226

1130. methionyl aminopeptidase
   H2O + ala L glu L ⇌ L Glutamate + L Alanine  (cytosol_0)
   Genes: ((fig|1297617.3.peg.771) or (fig|1297617.3.peg.1698)) or (fig|1297617.3.peg.2909) or ((fig|1297617.3.peg.2711) or (fig|1297617.3.peg.1834))

1131. 4 Hydroxy L glutamate 2 oxoglutarate aminotransferase
   2 Oxoglutarate + 4 Hydroxy L glutamate ⇌ L Glutamate + 4 Hydroxy 2 oxoglutarate  (cytosol_0)
   Genes: (fig|1297617.3.peg.3461) or (fig|1297617.3.peg.2243) or (fig|1297617.3.peg.424)

1132. N Formimino L glutamate formiminohydrolase
   L Glutamate + Formamide → H2O + N Formimino L glutamate  (cytosol_0)
   Genes: fig|1297617.3.peg.3534

1133. gamma glutamyltranspeptidase family protein
   L Glutamate + H + L 3 Cyanoalanine → H2O + CO2 + gamma Glutamyl 3 aminopropiononitrile  (cytosol_0)
   Genes: fig|1297617.3.peg.3116

1134. L Glutamate NADP oxidoreductase deaminating
   H2O + NADP + L Glutamate ⇌ NADPH + NH3 + 2 Oxoglutarate + H  (cytosol_0)
   Genes: fig|1297617.3.peg.3498

1135. L Aspartate 2 oxoglutarate aminotransferase
   2 Oxoglutarate + L Aspartate ⇌ L Glutamate + Oxaloacetate  (cytosol_0)
   Genes: (fig|1297617.3.peg.3461) or (fig|1297617.3.peg.2243) or (fig|1297617.3.peg.424)

1136. ATP L glutamate 1 phosphotransferase
   ATP + L Glutamate + H ⇌ ADP + L Glutamyl 1 phosphate  (cytosol_0)
   Genes: fig|1297617.3.peg.430

1137. glutathione gamma glutamylaminopeptidase
   H2O + GSH ⇌ L Glutamate + Cys Gly  (cytosol_0)
   Genes: fig|1297617.3.peg.3116

1138. cobyrinate L glutamine amido ligase ADP forming
   2 H2O + 2 ATP + 2 L Glutamine + Cobyrinate ⇌ 2 ADP + 2 Phosphate + 2 L Glutamate + 2 H + CobIIyrinate diamide  (cytosol_0)
   Genes: fig|1297617.3.peg.3416

1139. chorismate L glutamine aminotransferase
   L Glutamine + Chorismate ⇌ L Glutamate + ADC  (cytosol_0)
   Genes: fig|1297617.3.peg.3221

1140. L Leucine 2 oxoglutarate aminotransferase
   2 Oxoglutarate + L Leucine ⇌ L Glutamate + 4MOP  (cytosol_0)
   Genes: fig|1297617.3.peg.3637

1141. L Glutamate NADP oxidoreductase transaminating
   NADP + 2 L Glutamate ⇌ NADPH + 2 Oxoglutarate + L Glutamine + H  (cytosol_0)
   Genes: ((fig|1297617.3.peg.749) or (fig|1297617.3.peg.3307)) and (fig|1297617.3.peg.748)

1142. LL 2 6 diaminoheptanedioate 2 oxoglutarate aminotransferase
   2 Oxoglutarate + LL 2 6 Diaminopimelate → H2O + L Glutamate + H + tetrahydrodipicolinate  (cytosol_0)
   Genes: fig|1297617.3.peg.747

1143. glutamate racemase
   L Glutamate ⇌ D Glutamate  (cytosol_0)
   Genes: (fig|1297617.3.peg.478) or (fig|1297617.3.peg.746)

1144. D glutamate hydro lyase cyclizing 5 oxo D proline forming
   D Glutamate ⇌ H2O + 5 Oxo D proline  (cytosol_0)
   Genes: fig|1297617.3.peg.823

1145. 3 Phosphoserine 2 oxoglutarate aminotransferase
   2 Oxoglutarate + phosphoserine ⇌ L Glutamate + 3 Phosphonooxypyruvate  (cytosol_0)
   Genes: fig|1297617.3.peg.919

1146. O Phospho 4 hydroxy L threonine 2 oxoglutarate aminotransferase
   2 Oxoglutarate + 4 Phosphonooxy threonine ⇌ L Glutamate + 2 Oxo 3 hydroxy 4 phosphobutanoate  (cytosol_0)
   Genes: fig|1297617.3.peg.919

1147. L Phenylalanine 2 oxoglutarate aminotransferase
   2 Oxoglutarate + L Phenylalanine ⇌ L Glutamate + Phenylpyruvate  (cytosol_0)
   Genes: (fig|1297617.3.peg.2243) or ((fig|1297617.3.peg.1125) and unknown gene)

1148. L Alanine 2 oxoglutarate aminotransferase
   Pyruvate + L Glutamate → 2 Oxoglutarate + L Alanine  (cytosol_0)
   Genes: unknown gene

1149. RXN0 6975c
   H2O + ala L asp L ⇌ L Alanine + L Aspartate  (cytosol_0)
   Genes: ((fig|1297617.3.peg.771) or (fig|1297617.3.peg.1698)) or (fig|1297617.3.peg.2909) or ((fig|1297617.3.peg.2711) or (fig|1297617.3.peg.1834))

1150. alanine racemase
   L Alanine ⇌ D Alanine  (cytosol_0)
   Genes: ((fig|1297617.3.peg.668) or (fig|1297617.3.peg.3229)) or (fig|1297617.3.peg.3417)

1151. isoheptadecanoyl lipoteichoic acid synthesis n24 unlinked D alanine substituted
   24 ATP + 24 D Alanine + Isoheptadecanoyllipoteichoic acid n24 linked unsubstituted → 24 PPi + 24 AMP + 48 H + Isoheptadecanoyllipoteichoic acid n24 linked D alanine substituted  (cytosol_0)
   Genes: unknown gene

1152. stearoyl lipoteichoic acid synthesis n24 unlinked D alanine substituted
   24 ATP + 24 D Alanine + Stearoyllipoteichoic acid n24 linked unsubstituted → 24 PPi + 24 AMP + 48 H + Stearoyllipoteichoic acid n24 linked D alanine substituted  (cytosol_0)
   Genes: unknown gene

1153. anteisoheptadecanoyl lipoteichoic acid synthesis n24 unlinked D alanine substituted
   24 ATP + 24 D Alanine + Anteisoheptadecanoyllipoteichoic acid n24 linked unsubstituted → 24 PPi + 24 AMP + 48 H + Anteisoheptadecanoyllipoteichoic acid n24 linked D alanine substituted  (cytosol_0)
   Genes: unknown gene

1154. D alanine D alanine ligase ADP forming
   ATP + 2 D Alanine → ADP + Phosphate + H + Ala  (cytosol_0)
   Genes: unknown gene

1155. D alanine polyphosphoribitol ligase
   45 ATP + 45 D Alanine + Prenol 45n teichoic acid → 45 PPi + 45 AMP + 90 H + Prenol 45n teichoic acid alanine substituted  (cytosol_0)
   Genes: unknown gene

1156. Teichoic acid D alanine substituted export
   Prenol 45n teichoic acid alanine substituted + Peptidoglycan polymer n 1 subunits ⇌ H + Undecaprenylphosphate + glycerol teichoic acid n45 linked D ala substituted  (cytosol_0)
   Genes: (fig|1297617.3.peg.651) and unknown gene

1157. Teichoic acid glucose substituted export
   Prenol 45n teichoic acid glucose substituted + Peptidoglycan polymer n 1 subunits ⇌ H + Undecaprenylphosphate + glycerol teichoic acid n45 linked glucose substituted  (cytosol_0)
   Genes: (fig|1297617.3.peg.651) and unknown gene

1158. Teichoic acid unsubstituted export
   Prenol 45n teichoic acid + Peptidoglycan polymer n 1 subunits ⇌ H + Undecaprenylphosphate + glycerol teichoic acid n45 linked unsubstituted  (cytosol_0)
   Genes: (fig|1297617.3.peg.651) and unknown gene

1159. UDP N acetyl D glucosamine undecaprenyl phosphate N acetyl D glucosamine phosphotransferase
   UDP N acetylglucosamine + Undecaprenylphosphate → UMP + Undecaprenyl diphospho N acetyl glucosamine  (cytosol_0)
   Genes: unknown gene

1160. UDP N acetyl D mannosamine N acetyl beta D glucosaminyldiphosphoundecaprenol beta 1 4 N acetylmannosaminyltransferase
   UDP N acetyl D mannosamine + Undecaprenyl diphospho N acetyl glucosamine ⇌ UDP + N Acetyl beta D mannosaminyl 1 4 N acetyl D glucosaminyldiphosphoundecaprenol  (cytosol_0)
   Genes: fig|1297617.3.peg.249

1161. CDP glycerol polyglycerophosphate glycerophosphotransferase
   45 CDPglycerol + N Acetyl beta D mannosaminyl 1 4 N acetyl D glucosaminyldiphosphoundecaprenol → 45 CMP + 45 H + Prenol 45n teichoic acid  (cytosol_0)
   Genes: unknown gene

1162. Polyglycerol phosphate alpha glucosyltransferase
   45 UDP glucose + Prenol 45n teichoic acid → 45 UDP + Prenol 45n teichoic acid glucose substituted  (cytosol_0)
   Genes: unknown gene

1163. RXN0 6978c
   H2O + Ala His ⇌ L Alanine + L Histidine  (cytosol_0)
   Genes: ((fig|1297617.3.peg.771) or (fig|1297617.3.peg.1698)) or (fig|1297617.3.peg.2909) or ((fig|1297617.3.peg.2711) or (fig|1297617.3.peg.1834))

1164. methionyl aminopeptidase
   H2O + H + met L ala L ⇌ L Alanine + L Methionine  (cytosol_0)
   Genes: ((fig|1297617.3.peg.771) or (fig|1297617.3.peg.1698)) or (fig|1297617.3.peg.2909) or ((fig|1297617.3.peg.2711) or (fig|1297617.3.peg.1834))

1165. L Histidinol NAD oxidoreductase
   H2O + 2 NAD + L Histidinol ⇌ 2 NADH + 3 H + L Histidine  (cytosol_0)
   Genes: fig|1297617.3.peg.1176

1166. ATP L aspartate 4 phosphotransferase
   ATP + L Aspartate ⇌ ADP + 4 Phospho L aspartate  (cytosol_0)
   Genes: (fig|1297617.3.peg.1852) or (fig|1297617.3.peg.660)

1167. L Aspartate 4 semialdehyde NADP oxidoreductase phosphorylating
   NADPH + H + 4 Phospho L aspartate → NADP + Phosphate + L Aspartate4 semialdehyde  (cytosol_0)
   Genes: (fig|1297617.3.peg.552) or (fig|1297617.3.peg.552)

1168. L Homoserine NAD oxidoreductase
   NAD + L Homoserine ⇌ NADH + H + L Aspartate4 semialdehyde  (cytosol_0)
   Genes: (fig|1297617.3.peg.1851) or (fig|1297617.3.peg.1851)

1169. L homoserine NADP oxidoreductase
   NADP + L Homoserine ⇌ NADPH + H + L Aspartate4 semialdehyde  (cytosol_0)
   Genes: (fig|1297617.3.peg.1851) or (fig|1297617.3.peg.1851)

1170. L aspartate ammonia ligase AMP forming
   ATP + NH3 + L Aspartate → PPi + AMP + 2 H + L Asparagine  (cytosol_0)
   Genes: fig|1297617.3.peg.3465

1171. methionyl aminopeptidase
   H2O + gly asn L ⇌ Glycine + L Asparagine  (cytosol_0)
   Genes: ((fig|1297617.3.peg.771) or (fig|1297617.3.peg.1698)) or (fig|1297617.3.peg.2909) or ((fig|1297617.3.peg.2711) or (fig|1297617.3.peg.1834))

1172. Gly Leu aminopeptidase
   H2O + Gly Leu ⇌ Glycine + L Leucine  (cytosol_0)
   Genes: ((fig|1297617.3.peg.771) or (fig|1297617.3.peg.1698)) or (fig|1297617.3.peg.2909) or ((fig|1297617.3.peg.2711) or (fig|1297617.3.peg.1834))

1173. L cysteinylglycine dipeptidase
   H2O + Cys Gly ⇌ Glycine + L Cysteine  (cytosol_0)
   Genes: ((fig|1297617.3.peg.771) or (fig|1297617.3.peg.1698)) or (fig|1297617.3.peg.2909) or ((fig|1297617.3.peg.2711) or (fig|1297617.3.peg.1834))

1174. 5 Phospho D ribosylamine glycine ligase ADP forming
   ATP + Glycine + 5 Phosphoribosylamine → ADP + Phosphate + H + GAR  (cytosol_0)
   Genes: fig|1297617.3.peg.3532

1175. Glycochenodeoxycholate amidohydrolase
   H2O + Glycochenodeoxycholate ⇌ Glycine + Chenodiol  (cytosol_0)
   Genes: (fig|1297617.3.peg.582) or (fig|1297617.3.peg.3630)

1176. glycine lipoylprotein oxidoreductase decarboxylating and acceptor aminomethylating
   Glycine + H + Lipoylprotein → CO2 + S Aminomethyldihydrolipoylprotein  (cytosol_0)
   Genes: (fig|1297617.3.peg.1794) or (fig|1297617.3.peg.1793)

1177. Glycodeoxycholate amidohydrolase
   H2O + Glycodeoxycholate ⇌ Glycine + Deoxycholate  (cytosol_0)
   Genes: (fig|1297617.3.peg.582) or (fig|1297617.3.peg.3630)

1178. L Alanine glyoxylate aminotransferase
   Pyruvate + Glycine → L Alanine + Glyoxalate  (cytosol_0)
   Genes: unknown gene

1179. aldehyde dehydrogenase glyoxylate NAD
   H2O + NAD + Glyoxalate ⇌ NADH + 2 H + Oxalate  (cytosol_0)
   Genes: (fig|1297617.3.peg.2848) or (fig|1297617.3.peg.3384)

1180. Oxalate CoA ligase AMP forming
   ATP + CoA + Oxalate ⇌ PPi + AMP + Oxalyl CoA  (cytosol_0)
   Genes: fig|1297617.3.peg.1139

1181. Taurodeoxycholate amidohydrolase
   H2O + Taurodeoxycholate ⇌ Taurine + Deoxycholate  (cytosol_0)
   Genes: (fig|1297617.3.peg.582) or (fig|1297617.3.peg.3630)

1182. chenodeoxycholoyltaurine amidohydrolase
   H2O + Taurochenodeoxycholate ⇌ Taurine + Chenodiol  (cytosol_0)
   Genes: (fig|1297617.3.peg.582) or (fig|1297617.3.peg.3630)

1183. Taurocholate amidohydrolase
   H2O + Taurocholate ⇌ Taurine + Cholate  (cytosol_0)
   Genes: (fig|1297617.3.peg.582) or (fig|1297617.3.peg.3630)

1184. 4 Phosphopantothenate L cysteine ligase
   CTP + L Cysteine + 4 phosphopantothenate → PPi + CMP + 2 H + R 4 Phosphopantothenoyl L cysteine  (cytosol_0)
   Genes: fig|1297617.3.peg.166

1185. N R 4 Phosphopantothenoyl L cysteine carboxy lyase
   H + R 4 Phosphopantothenoyl L cysteine → CO2 + Phosphopantetheine  (cytosol_0)
   Genes: (fig|1297617.3.peg.166) and (fig|1297617.3.peg.166)

1186. ATP pantetheine 4 phosphate adenylyltransferase
   ATP + Phosphopantetheine ⇌ PPi + Dephospho CoA  (cytosol_0)
   Genes: fig|1297617.3.peg.61

1187. ATP 3 dephospho CoA 5 triphosphoribosyltransferase
   ATP + Dephospho CoA ⇌ Adenine + 2 5 triphosphoribosyl 3 dephospho CoA  (cytosol_0)
   Genes: fig|1297617.3.peg.3203

1188. Adenosine ribohydrolase
   H2O + Adenosine ⇌ D Ribose + Adenine  (cytosol_0)
   Genes: (fig|1297617.3.peg.2872) or (fig|1297617.3.peg.1498)

1189. D ribose aldose ketose isomerase
   D Ribose ⇌ D Ribulose  (cytosol_0)
   Genes: fig|1297617.3.peg.3218

1190. Xanthosine ribohydrolase
   H2O + Xanthosine ⇌ D Ribose + XAN  (cytosol_0)
   Genes: fig|1297617.3.peg.2872

1191. ATP D ribose 5 phosphotransferase
   ATP + D Ribose ⇌ ADP + H + ribose 5 phosphate  (cytosol_0)
   Genes: (fig|1297617.3.peg.3014) or (fig|1297617.3.peg.2871)

1192. ATP D ribose 5 phosphate 1 phosphotransferase
   ATP + H + ribose 5 phosphate ⇌ ADP + Ribose 1 5 bisphosphate  (cytosol_0)
   Genes: fig|1297617.3.peg.3383

1193. D ribose 5 phosphate aldose ketose isomerase
   ribose 5 phosphate ⇌ D Ribulose5 phosphate  (cytosol_0)
   Genes: (fig|1297617.3.peg.3031) or (fig|1297617.3.peg.2430) or (fig|1297617.3.peg.2218)

1194. D Ribulose 5 phosphate 3 epimerase
   D Ribulose5 phosphate ⇌ D Xylulose5 phosphate  (cytosol_0)
   Genes: fig|1297617.3.peg.1435

1195. D Fructose 6 phosphate D glyceraldehyde 3 phosphate glycolaldehyde transferase
   D fructose 6 phosphate + Glyceraldehyde3 phosphate ⇌ D Xylulose5 phosphate + D Erythrose4 phosphate  (cytosol_0)
   Genes: (fig|1297617.3.peg.1884) or ((fig|1297617.3.peg.1883) or (fig|1297617.3.peg.2431))

1196. Sedoheptulose 7 phosphate D glyceraldehyde 3 phosphate glycolaldehyde transferase
   Glyceraldehyde3 phosphate + Sedoheptulose7 phosphate ⇌ ribose 5 phosphate + D Xylulose5 phosphate  (cytosol_0)
   Genes: (fig|1297617.3.peg.1884) or ((fig|1297617.3.peg.1883) or (fig|1297617.3.peg.2431))

1197. ATP D ribose 5 phosphate diphosphotransferase
   ATP + ribose 5 phosphate ⇌ AMP + H + PRPP  (cytosol_0)
   Genes: fig|1297617.3.peg.2423

1198. 1 5 phospho D ribosyl ATP diphosphate phospho alpha D ribosyl transferase
   ATP + PRPP → PPi + H + Phosphoribosyl ATP  (cytosol_0)
   Genes: (fig|1297617.3.peg.1175) or (unknown gene and (fig|1297617.3.peg.1174))

1199. Phosphoribosyl ATP pyrophosphohydrolase
   H2O + Phosphoribosyl ATP → PPi + 2 H + Phosphoribosyl AMP  (cytosol_0)
   Genes: ((fig|1297617.3.peg.1184) or (fig|1297617.3.peg.1183)) and ((fig|1297617.3.peg.1184) or (fig|1297617.3.peg.1183))

1200. 1 5 phospho D ribosyl AMP 1 6 hydrolase
   H2O + Phosphoribosyl AMP ⇌ phosphoribosylformiminoaicar phosphate  (cytosol_0)
   Genes: ((fig|1297617.3.peg.1184) or (fig|1297617.3.peg.1183)) and ((fig|1297617.3.peg.1184) or (fig|1297617.3.peg.1183))

1201. N 5 Phospho D ribosylformimino 5 amino 1 5 phospho D ribosyl 4 imidazolecarboxamide ketol isomerase
   H + phosphoribosylformiminoaicar phosphate ⇌ phosphoribulosylformimino AICAR phosphate  (cytosol_0)
   Genes: (fig|1297617.3.peg.1179) or (fig|1297617.3.peg.1180)

1202. R04558
   L Glutamine + phosphoribulosylformimino AICAR phosphate → L Glutamate + 2 H + D erythro imidazol glycerol phosphate + AICAR  (cytosol_0)
   Genes: (fig|1297617.3.peg.1181) and (fig|1297617.3.peg.1178)

1203. D erythro 1 Imidazol 4 ylglycerol 3 phosphate hydro lyase
   D erythro imidazol glycerol phosphate → H2O + imidazole acetol phosphate  (cytosol_0)
   Genes: fig|1297617.3.peg.1177

1204. Orotidine 5 phosphate diphosphate phospho alpha D ribosyl transferase
   PRPP + Orotate → PPi + H + Orotidylic acid  (cytosol_0)
   Genes: (fig|1297617.3.peg.3139) or ((fig|1297617.3.peg.743) or (fig|1297617.3.peg.3538))

1205. orotidine 5 phosphate carboxy lyase UMP forming
   H + Orotidylic acid → CO2 + UMP  (cytosol_0)
   Genes: fig|1297617.3.peg.2343

1206. 5 phosphoribosylamine diphosphate phospho alpha D ribosyltransferase glutamate amidating
   H2O + L Glutamine + PRPP → PPi + L Glutamate + H + 5 Phosphoribosylamine  (cytosol_0)
   Genes: ((fig|1297617.3.peg.743) or (fig|1297617.3.peg.3538)) or (fig|1297617.3.peg.3220)

1207. GMP diphosphate 5 phospho alpha D ribosyltransferase
   PRPP + Guanine → PPi + H + GMP  (cytosol_0)
   Genes: fig|1297617.3.peg.2742

1208. Guanosine 5 monophosphate phosphohydrolase
   H2O + GMP → Phosphate + Guanosine  (cytosol_0)
   Genes: (fig|1297617.3.peg.2229) or (fig|1297617.3.peg.2230) or (fig|1297617.3.peg.742)

1209. Guanosine aminohydrolase
   H2O + H + Guanosine ⇌ NH3 + Xanthosine  (cytosol_0)
   Genes: (fig|1297617.3.peg.1184) or (fig|1297617.3.peg.1183)

1210. Xanthosine orthophosphate ribosyltransferase
   Phosphate + Xanthosine ⇌ XAN + Ribose 1 phosphate  (cytosol_0)
   Genes: fig|1297617.3.peg.903

1211. hypoxanthine NAD oxidoreductase
   H2O + NAD + HYXN ⇌ NADH + H + XAN  (cytosol_0)
   Genes: ((fig|1297617.3.peg.2414) or (fig|1297617.3.peg.3309)) or (fig|1297617.3.peg.2415) or ((fig|1297617.3.peg.2416) or (fig|1297617.3.peg.3309))

1212. xanthine NAD oxidoreductase
   H2O + NAD + XAN → NADH + H + Urate  (cytosol_0)
   Genes: (fig|1297617.3.peg.2415) and ((fig|1297617.3.peg.2414) or (fig|1297617.3.peg.3309)) and ((fig|1297617.3.peg.2416) or (fig|1297617.3.peg.3309))

1213. XMP pyrophosphate phosphoribosyltransferase
   PRPP + XAN → PPi + H + XMP  (cytosol_0)
   Genes: (fig|1297617.3.peg.2742) or ((fig|1297617.3.peg.1542) or (fig|1297617.3.peg.1760))

1214. Xanthosine 5 phosphate phosphohydrolase
   H2O + XMP → Phosphate + Xanthosine  (cytosol_0)
   Genes: (fig|1297617.3.peg.2229) or (fig|1297617.3.peg.2230) or (fig|1297617.3.peg.742)

1215. IMP NAD oxidoreductase
   H2O + NAD + IMP ⇌ NADH + H + XMP  (cytosol_0)
   Genes: fig|1297617.3.peg.338

1216. inosine phosphate alpha D ribosyltransferase
   Phosphate + Inosine ⇌ HYXN + Ribose 1 phosphate  (cytosol_0)
   Genes: fig|1297617.3.peg.903

1217. Inosine ribohydrolase
   H2O + Inosine ⇌ D Ribose + HYXN  (cytosol_0)
   Genes: fig|1297617.3.peg.2872

1218. Guanosine ribohydrolase
   H2O + Guanosine ⇌ D Ribose + Guanine  (cytosol_0)
   Genes: fig|1297617.3.peg.2872

1219. guanosine phosphate alpha D ribosyltransferase
   Phosphate + Guanosine ⇌ Guanine + Ribose 1 phosphate  (cytosol_0)
   Genes: fig|1297617.3.peg.903

1220. Deoxyguanosine orthophosphate ribosyltransferase
   Phosphate + Deoxyguanosine ⇌ Guanine + deoxyribose 1 phosphate  (cytosol_0)
   Genes: fig|1297617.3.peg.903

1221. Guanine aminohydrolase
   H2O + H + Guanine → NH3 + XAN  (cytosol_0)
   Genes: fig|1297617.3.peg.164

1222. Deoxyadenosine orthophosphate ribosyltransferase
   Phosphate + Deoxyadenosine ⇌ Adenine + deoxyribose 1 phosphate  (cytosol_0)
   Genes: fig|1297617.3.peg.903

1223. Adenosine phosphate alpha D ribosyltransferase
   Phosphate + Adenosine ⇌ Adenine + Ribose 1 phosphate  (cytosol_0)
   Genes: fig|1297617.3.peg.903

1224. AMP diphosphate phospho D ribosyltransferase
   PRPP + Adenine → PPi + AMP + H  (cytosol_0)
   Genes: unknown gene

1225. N Ribosylnicotinamide orthophosphate ribosyltransferase
   Phosphate + N Ribosylnicotinamide ⇌ H + Nicotinamide + Ribose 1 phosphate  (cytosol_0)
   Genes: fig|1297617.3.peg.903